One subsystem of Streptococcus pyogenes MGAS6180 SEED model (ModelSEED/ProjectNotebooks), a genome-scale metabolic model of Streptococcus pyogenes MGAS6180: 5 reactions and 4 genes.

reaction | equation | compartment | EC | gene rule | PMID
Acetyl-CoA:orthophosphate acetyltransferase | Phosphate + Acetyl-CoA + H+ <=> CoA + Acetylphosphate | cytosol | 2.3.1.8 | peg.1210 | -
ATP:(d)GMP phosphotransferase | ATP + dGMP <=> ADP + dGDP | cytosol | 2.7.4.8 | peg.1763 | -
ATP:(d)GMP phosphotransferase | ATP + GMP <=> ADP + GDP | cytosol | 2.7.4.8 | peg.1763 | -
D-Glyceraldehyde-3-phosphate ketol-isomerase | Glyceraldehyde3-phosphate <=> Glycerone-phosphate | cytosol | 5.3.1.1 | peg.828 | -
ATP:carbamate phosphotransferase | ATP + CO2 + NH3 <=> ADP + H+ + Carbamoylphosphate | cytosol | 2.7.2.2 | peg.1589 | -

Subsystem: MLST